Cardiolipin Biosynthesis CL(8:0/8:0/22:0/i-22:0) (SMP0288579)

Organism: Homo sapiens
Category: Metabolite Pathway / Metabolic

Description:
Cardiolipin (CL) is an important component of the inner mitochondrial membrane where it constitutes about 20% of the total lipid composition. It is essential for the optimal function of numerous enzymes that are involved in mitochondrial energy metabolism (Wikipedia). Cardiolipin biosynthesis occurs mainly in the mitochondria, but there also exists an alternative synthesis route for CDP-diacylglycerol that takes place in the endoplasmic reticulum. This second route may supplement this pathway. All membrane-localized enzymes are coloured dark green in the image. First, dihydroxyacetone phosphate (or glycerone phosphate) from glycolysis is used by the cytosolic enzyme glycerol-3-phosphate dehydrogenase [NAD(+)] to synthesize sn-glycerol 3-phosphate. Second, the mitochondrial outer membrane enzyme glycerol-3-phosphate acyltransferase esterifies an acyl-group to the sn-1 position of sn-glycerol 3-phosphate to form 1-acyl-sn-glycerol 3-phosphate (lysophosphatidic acid or LPA). Third, the enzyme 1-acyl-sn-glycerol-3-phosphate acyltransferase converts LPA into phosphatidic acid (PA or 1,2-diacyl-sn-glycerol 3-phosphate) by esterifying an acyl-group to the sn-2 position of the glycerol backbone. PA is then transferred to the inner mitochondrial membrane to continue cardiolipin synthesis. Fourth, magnesium-dependent phosphatidate cytidylyltransferase catalyzes the conversion of PA into CDP-diacylglycerol. Fifth, CDP-diacylglycerol--glycerol-3-phosphate 3-phosphatidyltransferase synthesizes phosphatidylglycerophosphate (PGP). Sixth, phosphatidylglycerophosphatase and protein-tyrosine phosphatase dephosphorylates PGP to form phosphatidylglycerol (PG). Last, cardiolipin synthase catalyzes the synthesis of cardiolipin by transferring a phosphatidyl group from a second CDP-diacylglycerol to PG. It requires a divalent metal cation cofactor.

Proteins:
Glycerol-3-phosphate dehydrogenase [NAD(+)], cytoplasmic (GPD1, P21695); 1-Acyl-sn-glycerol-3-phosphate acyltransferase epsilon (AGPAT5, Q9NUQ2); Phosphatidate cytidylyltransferase 2 (CDS2, O95674); CDP-diacylglycerol--glycerol-3-phosphate 3-phosphatidyltransferase, mitochondrial (PGS1, Q32NB8); Phosphatidylglycerophosphatase and protein-tyrosine phosphatase 1 (PTPMT1, Q8WUK0); Cardiolipin synthase (CRLS1, Q9UJA2); Glycerol-3-phosphate acyltransferase

Genes in the diagram:
GPAM

Metabolites:
Coenzyme A; Cytidine monophosphate; Cytidine triphosphate; Dihydroxyacetone phosphate; Glycerol 3-phosphate; Hydrogen Ion; LysoPA(8:0/0:0); NAD; NADH; Octanoyl-CoA; PA(8:0/8:0); PG(16:0/16:0); Phosphate; Pyrophosphate; Water

Reactions among these elements:
1. Dihydroxyacetone phosphate + NADH => Glycerol 3-phosphate + NAD; catalyst: Glycerol-3-phosphate dehydrogenase [NAD(+)], cytoplasmic (GPD1)
2. Octanoyl-CoA + Glycerol 3-phosphate => Coenzyme A + LysoPA(8:0/0:0); catalyst: Glycerol-3-phosphate acyltransferase (GPAM)
3. LysoPA(8:0/0:0) + Octanoyl-CoA => Coenzyme A + PA(8:0/8:0); catalyst: 1-Acyl-sn-glycerol-3-phosphate acyltransferase epsilon

References:
PMID 16678169, PMID 21173190, PMID 22409430, PMID 18238778, PMID 16460752, PMID 24549054, PMID 7772607, PMID 14702039, PMID 17974005